norspermidine biosynthesis in an organism or community that the file does not name
Subsystem of NM10 (wtscott31/megasphaera-mjr8396c-gem), a genome-scale metabolic model of an organism or community that the file does not name. It holds 3 reactions and 3 genes.

- ATP + L-Aspartate ⇌ ADP + 4-Phospho-L-aspartate in the cytosol. ATP:L-aspartate 4-phosphotransferase (EC 2.7.2.4), encoded by APHY01000035_1_81. KEGG R00480; MetaNetX MNXR96085.
- Phosphate + NADP + L-Aspartate4-semialdehyde ⇌ H+ + NADPH + 4-Phospho-L-aspartate in the cytosol. L-Aspartate-4-semialdehyde:NADP+ oxidoreductase (phosphorylating) (EC 1.2.1.11), encoded by APHY01000020_1_36. KEGG R02291; MetaNetX MNXR96039.
- L-Glutamate + L-Aspartate4-semialdehyde ⇌ 2-Oxoglutarate + L-2,4-Diaminobutyrate in the cytosol. L-2,4-diaminobutyrate:2-oxoglutarate 4-aminotransferase (EC 2.6.1.76), encoded by APHY01000027_1_43. KEGG R06977; MetaNetX MNXR97074.

Genes: APHY01000035_1_81, APHY01000020_1_36, APHY01000027_1_43